One subsystem of filtered-Reactions.tbl (DriesClose/Validation-PaRMMoSaHN), a genome-scale metabolic model of an organism or community that the file does not name: 8 reactions and 3 genes.

reaction | equation | compartment | EC | gene rule | PMID
citrate hydroxymutase | Citrate ⇌ Isocitrate | cytosol | 4.2.1.3, 4.2.1.4 | KDHFCO_03380 | -
Isocitrate:NAD+ oxidoreductase (decarboxylating) | NAD + Isocitrate → CO2 + NADH + 2-Oxoglutarate | cytosol | 1.1.1.87, 1.1.1.286 | KDHFCO_03385 or KDHFCO_06725 | -
isocitrate hydro-lyase (cis-aconitate-forming) | Isocitrate ⇌ H2O + cis-Aconitate | cytosol | 4.2.1.3, 4.2.1.4 | KDHFCO_03380 | -
citrate hydro-lyase (cis-aconitate-forming) | Citrate ⇌ H2O + cis-Aconitate | cytosol | 4.2.1.3, 4.2.1.4 | KDHFCO_03380 | -
isocitrate hydro-lyase (cis-aconitate-forming) | D-threo-Isocitric acid ⇌ H2O + cis-Aconitate | cytosol | 4.2.1.3, 4.2.1.4 | KDHFCO_03380 | -
isocitrate hydro-lyase (cis-aconitate-forming) | D-erythro-Isocitric acid ⇌ H2O + cis-Aconitate | cytosol | 4.2.1.3, 4.2.1.4 | KDHFCO_03380 | -
citrate hydroxymutase | Citrate ⇌ D-threo-Isocitric acid | cytosol | 4.2.1.3, 4.2.1.4 | KDHFCO_03380 | -
citrate hydroxymutase | Citrate ⇌ D-erythro-Isocitric acid | cytosol | 4.2.1.3, 4.2.1.4 | KDHFCO_03380 | -

Genes: KDHFCO_03385, KDHFCO_06725, KDHFCO_03380

Subsystem: TCA cycle III (animals)